filtered-Reactions.tbl (DriesClose/Validation-PaRMMoSaHN): L-phenylalanine degradation VI (Stickland reaction)
Organism: an organism or community that the file does not name
6 reactions and 8 genes.

reaction | equation | compartment | EC | gene rule | PMID
rxn00483_c0: L-Tryptophan:2-oxoglutarate aminotransferase | 2-Oxoglutarate + L-Tryptophan <=> L-Glutamate + Indolepyruvate | cytosol | 2.6.1.1, 2.6.1.57, 2.6.1.27 | HFBJIN_09260 or HFBJIN_21080 or HFBJIN_22180 | -
rxn00493_c0: L-Phenylalanine:2-oxoglutarate aminotransferase | 2-Oxoglutarate + L-Phenylalanine <=> L-Glutamate + Phenylpyruvate | cytosol | 2.6.1.1, 2.6.1.57, 2.6.1.27 | HFBJIN_09260 or HFBJIN_21080 or HFBJIN_22180 | -
rxn01947_c0: 5-Hydroxy-L-tryptophan:2-oxoglutarate aminotransferase | 2-Oxoglutarate + 5-Hydroxy-L-tryptophan <=> L-Glutamate + 5-Hydroxyindolepyruvate | cytosol | 2.6.1.1, 2.6.1.57, 2.6.1.27 | HFBJIN_09260 or HFBJIN_21080 or HFBJIN_22180 | -
rxn40746_c0: 3-(aryl)acrylate reductase | ETF-Reduced + (E)-Cinnamate => H+ + ETF-Oxidized + Phenylpropanoate | cytosol | 1.3.8.15 | HFBJIN_01725 or HFBJIN_10560 or HFBJIN_14920 or HFBJIN_23090 or HFBJIN_26130 | -
rxn45361_c0: 3-(aryl)acrylate reductase | ETF-Reduced + (2E)-3-(1H-indol-3-yl)prop-2-enoate => H+ + ETF-Oxidized + 3-(1H-indol-3-yl)propanoate | cytosol | 1.3.8.15 | HFBJIN_01725 or HFBJIN_10560 or HFBJIN_14920 or HFBJIN_23090 or HFBJIN_26130 | -
rxn46031_c0: 3-(aryl)acrylate reductase | ETF-Reduced + 4-Coumarate => H+ + ETF-Oxidized + Phloretate | cytosol | 1.3.8.15 | HFBJIN_01725 or HFBJIN_10560 or HFBJIN_14920 or HFBJIN_23090 or HFBJIN_26130 | -